# ABC transporters - Stenotrophomonas sp. SBJS02
KEGG pathway stej02010
Organism: Stenotrophomonas sp. SBJS02 (Prokaryotes > Bacteria > other Gammaproteobacteria > Stenotrophomonas)
Projected from a reference pathway through KEGG orthologs, so not all of it need apply to this organism.
Class: Environmental Information Processing > Membrane transport

The ATP-binding cassette (ABC) transporters form one of the largest known protein families, and are widespread in bacteria, archaea, and eukaryotes. They couple ATP hydrolysis to active transport of a wide variety of substrates such as ions, sugars, lipids, sterols, peptides, proteins, and drugs. The structure of a prokaryotic ABC transporter usually consists of three components; typically two integral membrane proteins each having six transmembrane segments, two peripheral proteins that bind and hydrolyze ATP, and a periplasmic (or lipoprotein) substrate-binding protein. Many of the genes for the three components form operons as in fact observed in many bacterial and archaeal genomes. On the other hand, in a typical eukaryotic ABC transporter, the membrane spanning protein and the ATP-binding protein are fused, forming a multi-domain protein with the membrane-spanning domain (MSD) and the nucleotide-binding domain (NBD).

[Interactions and regulation (reference wiring, genes placed by orthology)]
- Orthophosphate is linked to the complex of pstB + pstA + pstC + pstS (relation type not given).
- Lipopolysaccharide is linked to the complex of FQS62_002685 [wzt] + FQS62_002680 [wzm] (relation type not given).
- Alkanesulfonate is linked to the complex of FQS62_012125 [ssuB] + FQS62_012120 [ssuC] + FQS62_012130 [ssuA] (relation type not given).
- Sodium cation is linked to FQS62_021165 [natB] (relation type not given).
- Fe3+ is linked to FQS62_018555 [afuA] (relation type not given).
- Molybdate is linked to the complex of FQS62_011230 [modC]/FQS62_013065 [modC] + modB + modA (relation type not given).
- Lipoprotein is linked to the complex of lolD + FQS62_008700 [lolC_E_F] (relation type not given).
- Putrescine is linked to the complex of FQS62_007640 [potI] + potA + FQS62_007620 [potF] + FQS62_007635 [potH] (relation type not given).
- Lipopolysaccharide is linked to the complex of lptB + lptG + lptF (relation type not given).
- Heme is linked to the complex of ccmA + ccmB + ccmC (relation type not given).
- Maltose/Maltodextrin is linked to ugpC (relation type not given).
- Galactose oligosaccharide/Cyclomaltodextrin/Maltodextrin is linked to ugpC (relation type not given).
- Melibiose/Raffinose/Isomaltotriose is linked to ugpC (relation type not given).
- Mannitol/D-Sorbitol is linked to ugpC (relation type not given).
- D-Methionine is linked to the complex of FQS62_019225 [metN] + FQS62_019220 [metI] + FQS62_019450 [metQ] (relation type not given).
- Sucrose/Maltose/alpha,alpha-Trehalose is linked to ugpC (relation type not given).
- Cellobiose is linked to ugpC (relation type not given).
- alpha-1,5-L-Arabinobiose/alpha-1,5-L-Arabinotriose/alpha-1,5-L-Arabinotetraose is linked to ugpC (relation type not given).
- Chitobiose is linked to ugpC (relation type not given).
- Phospholipid is linked to the complex of FQS62_002880 [mlaF]/FQS62_022085 [mlaF] + FQS62_002885 [mlaE]/FQS62_022090 [mlaE] + FQS62_022100 [mlaC] + mlaD/FQS62_002875 [mlaD] + FQS62_022105 [mlaB] (relation type not given).
- D-Glucose/D-Mannose is linked to ugpC (relation type not given).

[Genes]
- FQS62_012130: ABC transporter substrate-binding protein [K15553]
- FQS62_012120: ABC transporter permease [K15554]
- FQS62_012125: ABC transporter ATP-binding protein [K15555; EC 7.6.2.14]
- modA (FQS62_011220): (GenBank) molybdate ABC transporter substrate-binding protein [K02020]
- modA (FQS62_013075): (GenBank) molybdate ABC transporter substrate-binding protein [K02020]
- modB (FQS62_011225): (GenBank) molybdate ABC transporter permease subunit [K02018]
- modB (FQS62_013070): (GenBank) molybdate ABC transporter permease subunit [K02018]
- FQS62_011230: ATP-binding cassette domain-containing protein [K02017; EC 7.3.2.5]
- FQS62_013065: ATP-binding cassette domain-containing protein [K02017; EC 7.3.2.5]
- FQS62_018555: ABC transporter substrate-binding protein [K02012]
- FQS62_007620: polyamine ABC transporter substrate-binding protein [K11073]
- FQS62_007640: ABC transporter permease subunit [K11074]
- FQS62_007635: ABC transporter permease subunit [K11075]
- potA (FQS62_007630): (GenBank) polyamine ABC transporter ATP-binding protein [K11076; EC 7.6.2.16]
- ugpC (FQS62_008655): (GenBank) sn-glycerol-3-phosphate ABC transporter ATP-binding protein UgpC [K10112; EC 7.5.2.-]
- FQS62_022100: ABC transporter substrate-binding protein [K07323]
- FQS62_002875: MCE family protein [K02067]
- mlaD (FQS62_022095): (GenBank) outer membrane lipid asymmetry maintenance protein MlaD [K02067]
- FQS62_002885: ABC transporter permease [K02066]
- FQS62_022090: MlaE family lipid ABC transporter permease subunit [K02066]
- FQS62_022105: STAS domain-containing protein [K07122]
- FQS62_002880: ABC transporter ATP-binding protein [K02065]
- FQS62_022085: ATP-binding cassette domain-containing protein [K02065]
- pstS (FQS62_007475): (GenBank) phosphate ABC transporter substrate-binding protein PstS [K02040]
- pstS (FQS62_007480): (GenBank) phosphate ABC transporter substrate-binding protein PstS [K02040]
- pstC (FQS62_007470): (GenBank) phosphate ABC transporter permease subunit PstC [K02037]
- pstA (FQS62_007465): (GenBank) phosphate ABC transporter permease PstA [K02038]
- pstB (FQS62_007460): (GenBank) phosphate ABC transporter ATP-binding protein PstB [K02036; EC 7.3.2.1]
- FQS62_019450: MetQ/NlpA family ABC transporter substrate-binding protein [K02073]
- FQS62_019220: ABC transporter permease [K02072]
- FQS62_019225: methionine ABC transporter ATP-binding protein [K02071]
- FQS62_002680: ABC transporter permease [K09690]
- FQS62_002685: ABC transporter ATP-binding protein [K09691; EC 7.5.2.14]
- FQS62_021165: ABC transporter permease [K09696]
- FQS62_008700: lipoprotein-releasing ABC transporter permease subunit [K09808]
- lolD (FQS62_008705): (GenBank) lipoprotein-releasing ABC transporter ATP-binding protein LolD [K09810; EC 7.6.2.-]
- FQS62_015125: heme exporter protein CcmD [K02196]
- ccmC (FQS62_015120): (GenBank) heme ABC transporter permease CcmC [K02195]
- ccmB (FQS62_015115): (GenBank) heme exporter protein CcmB [K02194]
- ccmA (FQS62_015110): (GenBank) heme ABC exporter ATP-binding protein CcmA [K02193; EC 7.6.2.5]
- lptF (FQS62_002945): (GenBank) LPS export ABC transporter permease LptF [K07091]
- lptG (FQS62_002950): (GenBank) LPS export ABC transporter permease LptG [K11720]
- lptB (FQS62_005180): (GenBank) LPS export ABC transporter ATP-binding protein [K06861; EC 7.5.2.5]
- ftsE (FQS62_020105): (GenBank) cell division ATP-binding protein FtsE [K09812]
- msbA (FQS62_007920): (GenBank) lipid A export permease/ATP-binding protein MsbA [K11085; EC 7.5.2.6]
- FQS62_012150: peptidase domain-containing ABC transporter [K13409]
- smrA (FQS62_007070): (GenBank) multidrug efflux ABC transporter SmrA [K18893]
- cydC (FQS62_015170): (GenBank) thiol reductant ABC exporter subunit CydC [K16012]
- cydD (FQS62_015175): (GenBank) thiol reductant ABC exporter subunit CydD [K16013]
- FQS62_007405: MacB family efflux pump subunit [K05685; EC 7.6.2.-]
- FQS62_012465: MacB family efflux pump subunit [K05685; EC 7.6.2.-]
